One subsystem of Path2Models BMID000000140250, a genome-scale metabolic model of Bacillus anthracis str. Sterne: 4 reactions and 6 genes.
The model assigns no subsystems; reactions are grouped by the KEGG pathway of their KEGG reaction, so a group may be only a fragment of its pathway. Arrows are two-way because the pipeline did not curate directions.

- H2O + NADP(+) + 2,5-dioxopentanoate <=> 2 H(+) + 2-oxoglutarate + NADPH in the intracellular. 2,5-dioxopentanoate:NADP+ 5-oxidoreductase (EC 1.2.1.-, 1.2.1.26, 1.2.1.3), encoded by BAS1198 or BAS2640 or BAS3348.
- H2O + UDP-D-glucose(2-) + 2 NAD(+) <=> 3 H(+) + 2 NADH(2-) + UDP-alpha-D-glucuronate(3-) in the intracellular. UDP-glucose:NAD+ 6-oxidoreductase (EC 1.1.1.22), encoded by BAS5049.
- H(+) + NADH(2-) + L-galactono-1,4-lactone <=> L-galactopyranose + NAD(+) in the intracellular. L-galactose:NAD+ 1-oxidoreductase (EC 1.1.1.122, 1.1.1.316), encoded by BAS3210 or BAS4717.
- 3 H(+) + NADH(2-) + D-glucarate <=> D-glucurono-6,3-lactone + 2 H2O + NAD(+) in the intracellular. D-Glucuronolactone:NAD+ oxidoreductase (EC 1.2.1.3), encoded by BAS1198 or BAS2640 or BAS3348.

Subsystem: Ascorbate and aldarate metabolism